One subsystem of 1951451.0 (lanl/friendlyNets), a genome-scale metabolic model of Atopobiaceae bacterium UBA1025: 8 reactions and 3 genes.
The model file names no subsystems; reactions are grouped by the subsystem or pathway that their identifiers have in BiGG, VMH, KEGG or MetaCyc, so a group may be only a fragment of its pathway.

1. 2-amino-4-hydroxy-6-hydroxymethyl-7,8-dihydropteridine-diphosphate:4-aminobenzoate 2-amino-4-hydroxydihydropteridine-6-methenyltransferase, EC 2.5.1.15
   ABEE + 2-Amino-4-hydroxy-6-hydroxymethyl-7-8-dihydropteridinediphosphate -> PPi + H+ + Dihydropteroate  (cytosol)
   Genes: MCR4871358.1

2. 2-amino-4-hydroxy-6-hydroxymethyl-7,8-dihydropteridine:4-aminobenzoate 2-amino-4-hydroxydihydropteridine-6-methenyltransferase, EC 2.5.1.15
   6-hydroxymethyl dihydropterin + ABEE <-> H2O + Dihydropteroate  (cytosol)
   Genes: MCR4871358.1

3. 7,8-dihydropteroate:L-glutamate ligase (ADP-forming), EC 6.3.2.12, 6.3.2.17
   ATP + L-Glutamate + Dihydropteroate -> ADP + Phosphate + H+ + Dihydrofolate  (cytosol)
   Genes: MCR4871002.1 and MCR4871002.1

4. GTP 8,9-hydrolase, EC 3.5.4.16
   H2O + GTP -> Formamidopyrimidine nucleoside triphosphate  (cytosol)
   Genes: MCR4871000.1

5. formamidopyrimidine nucleoside triphosphate amidohydrolase, EC 3.5.4.16
   Formamidopyrimidine nucleoside triphosphate + H2O <-> Formate + 2,5-Diaminopyrimidine nucleoside triphosphate + H+  (cytosol)
   Genes: MCR4871000.1

6. 2,5-Diaminopyrimidine nucleoside triphosphate mutase, EC 3.5.4.16
   2,5-Diaminopyrimidine nucleoside triphosphate <-> 2,5-Diamino-6-(5'-triphosphoryl-3',4'-trihydroxy-2'-oxopentyl)- amino-4-oxopyrimidine  (cytosol)
   Genes: MCR4871000.1

7. 2-Amino-4-hydroxy-6-(erythro-1,2,3-trihydroxypropyl) dihydropteridine triphosphate hydrolase, EC 3.5.4.16
   2,5-Diamino-6-(5'-triphosphoryl-3',4'-trihydroxy-2'-oxopentyl)- amino-4-oxopyrimidine -> 7,8-Dihydroneopterin 3'-triphosphate + H2O  (cytosol)
   Genes: MCR4871000.1

8. Tetrahydrofolate:L-glutamate gamma-ligase (ADP-forming), EC 6.3.2.17
   ATP + L-Glutamate + Tetrahydrofolate -> THF-L-glutamate + ADP + Phosphate + H+  (cytosol)
   Genes: MCR4871002.1

Subsystem: Folate biosynthesis